Riboflavin metabolism in an organism or community that the file does not name
Subsystem of Lactococcus_2 (cgj-tang/MAMBO_MCMC_run), a genome-scale metabolic model of an organism or community that the file does not name. It holds 7 reactions and 4 genes.
The model file names no subsystems; reactions are grouped by the subsystem or pathway that their identifiers have in BiGG, VMH, KEGG or MetaCyc, so a group may be only a fragment of its pathway.

reaction | equation | compartment | EC | gene rule | PMID
5-amino-6-(5-phosphoribitylamino)uracil:NADP+ 1'-oxidoreductase | NADP + 5-Amino-6--5-phosphoribitylaminouracil <-> NADPH + H+ + 5-Amino-6--5-phosphoribosylaminouracil | cytosol_0 | 1.1.1.193 | kb|g.613.peg.919 | -
ATP:riboflavin 5'-phosphotransferase | ATP + Riboflavin <-> ADP + FMN | cytosol_0 | 2.7.1.26 | (kb|g.613.peg.327) and (kb|g.613.peg.327) | -
ATP:FMN adenylyltransferase | ATP + FMN -> PPi + FAD | cytosol_0 | 2.7.7.2 | (kb|g.613.peg.327) and (kb|g.613.peg.327) | -
GTP 7,8-8,9-dihydrolase (pyrophosphate-forming) | 3 H2O + GTP -> PPi + Formate + H+ + 2,5-Diamino-6-(5'-phosphoribosylamino)-4-pyrimidineone | cytosol_0 | 3.5.4.25 | kb|g.613.peg.723 | -
2,5-Diamino-6-hydroxy-4-(5-phosphoribosylamino)-pyrimidine | H2O + H+ + 2,5-Diamino-6-(5'-phosphoribosylamino)-4-pyrimidineone -> NH3 + 5-Amino-6--5-phosphoribosylaminouracil | cytosol_0 | 3.5.4.26 | (kb|g.613.peg.919) and (kb|g.613.peg.919) | -
3,4-Dihydroxy-2-butanone 4-phosphate synthase | D-Ribulose5-phosphate -> Formate + H+ + 3-4-dihydroxy-2-butanone4-phosphate | cytosol_0 | 4.1.99.12 | (kb|g.613.peg.723) and (kb|g.613.peg.723) | -
6,7-Dimethyl-8-(1-D-ribityl)lumazine:6,7-dimethyl-8-(1-D-ribityl) | 4--1-D-Ribitylamino-5-aminouracil + 3-4-dihydroxy-2-butanone4-phosphate <-> 2 H2O + Phosphate + H+ + 6-7-Dimethyl-8--1-D-ribityllumazine | cytosol_0 | 2.5.1.78 | kb|g.613.peg.111 | -